Vitamin B2 metabolism in Streptococcus agalactiae GB00922
Subsystem of AGORA2 Streptococcus agalactiae GB00922, a genome-scale metabolic model of Streptococcus agalactiae GB00922, version 2.01. It holds 13 reactions and 16 genes.

1. 3,4-Dihydroxy-2-butanone-4-phosphate synthase, EC 4.1.99.12
   D-ribulose 5-phosphate(2-) → 3,4-dihydroxy-2-butanone 4-phosphate + Formate + H+  (cytosol)
   Genes: 1154950.3.893_6.peg
   MetaNetX MNXR26412

2. riboflavin synthase, EC 2.5.1.9
   4-(1-D-Ribitylamino)-5-aminouracil + 3,4-dihydroxy-2-butanone 4-phosphate → 6,7-Dimethyl-8-(1-D-ribityl)lumazine + 2 H2O + phosphate  (cytosol)
   Genes: 1154950.3.894_8.peg
   MetaNetX MNXR82301

3. riboflavin synthase, EC 2.5.1.9
   2 6,7-Dimethyl-8-(1-D-ribityl)lumazine → 4-(1-D-Ribitylamino)-5-aminouracil + Riboflavin  (cytosol)
   Genes: 1154950.3.892_10.peg
   MetaNetX MNXR84099

4. Riboflavin Kinase, EC 2.7.1.26
   ATP + Riboflavin → ADP + FMN + H+  (cytosol)
   Genes: 1154950.3.1135_19_17.peg
   KEGG R00549; MetaNetX MNXR103429

5. FMN Adenylyltransferase, EC 2.7.7.2
   ATP + FMN + H+ → FAD + Diphosphate  (cytosol)
   Genes: 1154950.3.1135_19_17.peg
   Rhea 17240; KEGG R00161; MetaNetX MNXR95501

6. FMN reductase, EC 1.5.1.29
   FMN + H+ + NADH → Reduced FMN + NAD+  (cytosol)
   Genes: WP_000673645.1 or QOR44_RS05405 [WP_000766628.1]
   MetaNetX MNXR69003

7. diaminohydroxyphosphoribosylaminopryrimidine deaminase (25drapp), EC 3.5.4.26
   2,5-Diamino-6-(ribosylamino)-4-(3H)-pyrimidinone 5-phosphate + H2O + H+ → 5-Amino-6-(5-phosphoribosylamino)uracil + Ammonium  (cytosol)
   Genes: 1154950.3.891_2_5.peg

8. 5-amino-6-(5-phosphoribosylamino)uracil reductase, EC 1.1.1.193
   5-Amino-6-(5-phosphoribosylamino)uracil + H+ + NADPH → 5-Amino-6-(5-phosphoribitylamino)uracil + NADP+  (cytosol)
   Genes: 1154950.3.891_2_5.peg
   MetaNetX MNXR745

9. pyrimidine phosphatase, EC 3.1.3.-
   5-Amino-6-(5-phosphoribitylamino)uracil + H2O → 4-(1-D-Ribitylamino)-5-aminouracil + phosphate  (cytosol)
   MetaNetX MNXR4352

10. GTP cyclohydrolase II, EC 3.5.4.25
   GTP + 3 H2O → 2,5-Diamino-6-hydroxy-4-(5-phosphoribosylamino)-pyrimidine + Formate + 2 H+ + Diphosphate  (cytosol)
   Genes: 1154950.3.893_6.peg
   MetaNetX MNXR2835

11. diaminohydroxyphosphoribosylaminopyrimidine deaminase, EC 3.5.4.26
   2,5-Diamino-6-hydroxy-4-(5-phosphoribosylamino)-pyrimidine + H2O + H+ → 5-Amino-6-(5-phosphoribosylamino)uracil + Ammonium  (cytosol)
   Genes: SAG0359_RS117045 and SAG0359_RS117045
   MetaNetX MNXR82287

12. GTP diphosphokinase, EC 2.7.6.5
   ATP + GTP → AMP + Guanosine 3-diphosphate 5-triphosphate + H+  (cytosol)
   Genes: SAG0359_RS112010 or (WP_000061344.1 or QOR44_RS09180 [WP_000237872.1] or WP_000449641.1 or SAG0359_RS112665 or SAG0359_RS115285 or WP_000891067.1)
   MetaNetX MNXR69192

13. 5-Nucleotidase (dTMP), EC 3.1.3.35, 3.1.3.5, 3.1.3.89
   H2O + NMN → phosphate + N-Ribosylnicotinamide  (cytosol)
   Genes: SAG0359_RS112685
   MetaNetX MNXR15016